Phosphate and sulfur in an organism or community that the file does not name
Subsystem of 2751_or_mb1_mdr_rdr_dp_mb2_lib_bz_fix (JorgeAEP/JorgeEspejel_MasterThesis), a genome-scale metabolic model of an organism or community that the file does not name. It holds 8 reactions and 3 genes.
The model file names no subsystems; reactions are grouped by the subsystem or pathway that their identifiers have in BiGG, VMH, KEGG or MetaCyc, so a group may be only a fragment of its pathway.

- O2 + Ethanesulfonate + Flavin mononucleotide reduced → Acetaldehyde + FMN + H+ + H2O + Sulfite in the cytosol. FMN dependent monooxygenase  ethanesulfonate, encoded by MPMADM_01080.
- 3 H2O + Hydrogen sulfide + 3 Nicotinamide adenine dinucleotide phosphate ⇌ 5 H+ + 3 Nicotinamide adenine dinucleotide phosphate - reduced + Sulfite in the cytosol. Sulfite reductase  NADPH2 (EC 1.8.1.2), encoded by MPMADM_02624 or MPMADM_02625.
- O2 + Butanesulfonate + Flavin mononucleotide reduced → Butanal + FMN + H+ + H2O + Sulfite in the cytosol. FMN dependent monooxygenase  butanesulfonate, encoded by MPMADM_01080.
- O2 + Flavin mononucleotide reduced + Hexanesulfonate → FMN + H+ + H2O + Sulfite + Hexanal in the cytosol. FMN dependent monooxygenase  hexanesulfonate, encoded by MPMADM_01080.
- O2 + Taurine + Flavin mononucleotide reduced → FMN + H+ + H2O + Sulfite + Aminoacetaldehyde C2H5NO in the cytosol. FMN dependent monooxygenase  taurine, encoded by MPMADM_01080.
- O2 + Flavin mononucleotide reduced + Sulfoacetate → FMN + Glyoxylate + H+ + H2O + Sulfite in the cytosol. FMN dependent monooxygenase  sulfoacetate, encoded by MPMADM_01080.
- O2 + Flavin mononucleotide reduced + Isethionate → FMN + Glycolaldehyde + H+ + H2O + Sulfite in the cytosol. FMN dependent monooxygenase  isethionate, encoded by MPMADM_01080.
- Methanesulfonate + O2 + Flavin mononucleotide reduced → Formaldehyde + FMN + H+ + H2O + Sulfite in the cytosol. FmnRD dependent monooxygenase  methanesulfonate, encoded by MPMADM_01080.